Zeatin biosynthesis in Bacillus cereus VD142
Subsystem of AGORA2 Bacillus cereus VD142, a genome-scale metabolic model of Bacillus cereus VD142, version 2.01. It holds 3 reactions and 3 genes.

reaction | equation | compartment | EC | gene rule | PMID
2-Isopentenyl-diphosphate:ATP delta2-isopentenyltransferase | ATP + Dimethylallyl diphosphate + proton <-> Isopentenyladenosine-5-triphosphate + Diphosphate | cytosol | - | WP_002091558.1 or IC3_RS28305 | -
2-Isopentenyl-diphosphate:ADP delta2-isopentenyltransferase | ADP + Dimethylallyl diphosphate + proton <-> Isopnetenyladenosine-5-diphosphate + Diphosphate | cytosol | - | IC3_RS28305 or WP_002091558.1 | -
Thiazole tautomerase (TenI) | 2-[(2R,5Z)-2-Carboxy-4-methylthiazol-5(2H)-ylidene]ethyl phosphate <-> 4-Methyl-5-[2-(phosphonooxy)ethyl]-1,3-thiazole-2-carboxylate | cytosol | - | 718224.3.2540_3.peg | -

Genes: WP_002091558.1, IC3_RS28305, 718224.3.2540_3.peg